One subsystem of Lactobacillus plantarum strain FBR6 (Tjmoutinho/Lactobacillus), a genome-scale metabolic model of Lactiplantibacillus plantarum: 21 reactions and 29 genes.
The model file names no subsystems; reactions are grouped by the subsystem or pathway that their identifiers have in BiGG, VMH, KEGG or MetaCyc, so a group may be only a fragment of its pathway.

- ATP + L-Aspartate ⇌ ADP + 4-Phospho-L-aspartate in the cytosol. ATP:L-aspartate 4-phosphotransferase (EC 2.7.2.4), encoded by (1590_._198_._peg_._1813 or 1590_._198_._peg_._585) or 1590_._198_._peg_._1664.
- NADPH + H+ + 4-Phospho-L-aspartate → NADP + Phosphate + L-Aspartate4-semialdehyde in the cytosol. L-Aspartate-4-semialdehyde:NADP+ oxidoreductase (phosphorylating) (EC 1.2.1.11), encoded by 1590_._198_._peg_._1751 or 1590_._198_._peg_._1751.
- NAD + L-Homoserine ⇌ NADH + H+ + L-Aspartate4-semialdehyde in the cytosol. L-Homoserine:NAD+ oxidoreductase (EC 1.1.1.3), encoded by (1590_._198_._peg_._1086 or 1590_._198_._peg_._2233) or (1590_._198_._peg_._1086 or 1590_._198_._peg_._2233).
- NADP + L-Homoserine ⇌ NADPH + H+ + L-Aspartate4-semialdehyde in the cytosol. L-Homoserine:NADP+ oxidoreductase (EC 1.1.1.3), encoded by (1590_._198_._peg_._1086 or 1590_._198_._peg_._2233) or (1590_._198_._peg_._1086 or 1590_._198_._peg_._2233).
- ATP + Glycerate ⇌ ADP + H+ + 3-Phosphoglycerate in the cytosol. ATP:(R)-glycerate 3-phosphotransferase (EC 2.7.1.31), encoded by 1590_._198_._peg_._747.
- NAD + 3-Phosphoglycerate ⇌ NADH + H+ + 3-Phosphonooxypyruvate in the cytosol. 3-Phospho-D-glycerate:NAD+ 2-oxidoreductase (EC 1.1.1.95), encoded by 1590_._198_._peg_._2186 or 1590_._198_._peg_._884.
- 2-Oxoglutarate + phosphoserine ⇌ L-Glutamate + 3-Phosphonooxypyruvate in the cytosol. 3-Phosphoserine:2-oxoglutarate aminotransferase (EC 2.6.1.52), encoded by 1590_._198_._peg_._2187.
- NADP + Glycerate ⇌ NADPH + H+ + Hydroxypyruvate in the cytosol. D-Glycerate:NADP+ 2-oxidoreductase (EC 1.1.1.79, 1.1.1.81), encoded by 1590_._198_._peg_._2858 or 1590_._198_._peg_._2858.
- NAD + Glycerate ⇌ NADH + H+ + Hydroxypyruvate in the cytosol. D-Glycerate:NAD+ 2-oxidoreductase (EC 1.1.1.26, 1.1.1.29, 1.1.1.81), encoded by 1590_._198_._peg_._2858 or 1590_._198_._peg_._2858 or 1590_._198_._peg_._2858.
- ATP + L-Homoserine ⇌ ADP + H+ + O-Phospho-L-homoserine in the cytosol. ATP:L-homoserine O-phosphotransferase (EC 2.7.1.39), encoded by 1590_._198_._peg_._1087.
- H2O + O-Phospho-L-homoserine → Phosphate + L-Threonine in the cytosol. O-phospho-L-homoserine phosphate-lyase (adding water;L-threonine-forming) (EC 4.2.3.1, 4.2.99.2), encoded by 1590_._198_._peg_._856.
- Glycine + L-Arginine ⇌ Ornithine + Glycocyamine in the cytosol. L-Arginine:glycine amidinotransferase (EC 2.1.4.1), encoded by 1590_._198_._peg_._1882 or 1590_._198_._peg_._1945.
- NADP + Choline ⇌ NADPH + H+ + Betaine aldehyde in the cytosol. rxn12191 (EC 1.1.1.-, 1.1.1.1), encoded by 1590_._198_._peg_._1199 or 1590_._198_._peg_._1987 or 1590_._198_._peg_._3285 or 1590_._198_._peg_._355 or 1590_._198_._peg_._497.
- NAD + Choline ⇌ NADH + H+ + Betaine aldehyde in the cytosol. choline dehydrogenase (EC 1.1.1.1), encoded by 1590_._198_._peg_._1199 or 1590_._198_._peg_._1987 or 1590_._198_._peg_._3285 or 1590_._198_._peg_._355 or 1590_._198_._peg_._497.
- H2O + Cystathionine → NH3 + L-Cysteine + 2-Oxobutyrate in the cytosol. L-cystathionine cysteine-lyase (deaminating; 2-oxobutanoate-forming) (EC 4.4.1.1), encoded by 1590_._198_._peg_._1271.
- L-Serine + H+ + H2S ⇌ H2O + L-Cysteine in the cytosol. L-serine hydro-lyase (adding hydrogen sulfide, L-cysteine-forming) (EC 4.2.1.22), encoded by 1590_._198_._peg_._1270.
- D-Serine → NH3 + Pyruvate in the cytosol. D-serine ammonia-lyase (EC 4.3.1.18), encoded by 1590_._198_._peg_._872.
- L-Serine → NH3 + Pyruvate in the cytosol. L-serine ammonia-lyase (EC 4.2.1.13, 4.3.1.17, 4.3.1.19), encoded by 1590_._198_._peg_._3152 and 1590_._198_._peg_._3153.
- H2O + Glycine + 5-10-Methylenetetrahydrofolate ⇌ L-Serine + Tetrahydrofolate in the cytosol. 5,10-Methylenetetrahydrofolate:glycine hydroxymethyltransferase (EC 2.1.2.1), encoded by 1590_._198_._peg_._1351.
- L-Serine + Indoleglycerol phosphate → H2O + L-Tryptophan + Glyceraldehyde3-phosphate in the cytosol. L-serine hydro-lyase [adding 1-C-(indol-3-yl)glycerol 3-phosphate; L-tryptophan and glyceraldehyde-3-phosphate-forming] (EC 4.2.1.20), encoded by 1590_._198_._peg_._359 and 1590_._198_._peg_._360.
- Tetrahydrofolate + S-Aminomethyldihydrolipoylprotein → NH3 + 5-10-Methylenetetrahydrofolate + Dihydrolipolprotein in the cytosol. S-aminomethyldihydrolipoylprotein:(6S)-tetrahydrofolate aminomethyltransferase (ammonia-forming) (EC 2.1.2.10), encoded by 1590_._198_._peg_._2692.

Genes: 1590_._198_._peg_._3152, 1590_._198_._peg_._3153, 1590_._198_._peg_._1813, 1590_._198_._peg_._585, 1590_._198_._peg_._1664, 1590_._198_._peg_._747, 1590_._198_._peg_._1351, 1590_._198_._peg_._1086, 1590_._198_._peg_._2233, 1590_._198_._peg_._1751, 1590_._198_._peg_._2858, 1590_._198_._peg_._1087, 1590_._198_._peg_._1882, 1590_._198_._peg_._1945, 1590_._198_._peg_._1199, 1590_._198_._peg_._1987, 1590_._198_._peg_._3285, 1590_._198_._peg_._355, 1590_._198_._peg_._497, 1590_._198_._peg_._856, 1590_._198_._peg_._1270, 1590_._198_._peg_._2186, 1590_._198_._peg_._884, 1590_._198_._peg_._2692, 1590_._198_._peg_._1271, 1590_._198_._peg_._872, 1590_._198_._peg_._359, 1590_._198_._peg_._360, 1590_._198_._peg_._2187

Subsystem: Glycine, serine and threonine metabolism